One subsystem of PstKB (ampinzonv/PstKB), a genome-scale metabolic model of an organism or community that the file does not name: 24 reactions and 1 gene.
The model file names no subsystems; reactions are grouped by the subsystem or pathway that their identifiers have in BiGG, VMH, KEGG or MetaCyc, so a group may be only a fragment of its pathway.

reaction | equation | compartment | EC | gene rule | PMID
Isopentenyl-diphosphate delta3-delta2-isomerase | Isopentenyldiphosphate <=> DMAPP | m0 | 5.3.3.2 | - | -
Dimethylallyl-diphosphate:isopentenyl-diphosphate | Isopentenyldiphosphate + DMAPP => H+ + PPi + Geranyldiphosphate | m0 | 2.5.1.1 | - | -
trans,trans-Farnesyl-diphosphate:isopentenyl-diphosphate farnesyltranstransferase_m0 | Isopentenyldiphosphate + Farnesyldiphosphate => H+ + PPi + Geranylgeranyl diphosphate | m0 | 2.5.1.29 | - | -
trans,trans-Farnesyl-diphosphate:isopentenyl-diphosphate farnesyltranstransferase_r0 | Isopentenyldiphosphate + Farnesyldiphosphate => PPi + H+ + Geranylgeranyl diphosphate | r0 | 2.5.1.29 | - | -
(R)-Mevalonate:NADP+ oxidoreductase (CoA acylating) | 2 H+ + 2 NADPH + HMG-CoA => 2 NADP + CoA + Mevalonic acid | cytosol | 1.1.1.34 | - | -
ATP:(R)-mevalonate 5-phosphotransferase | ATP + Mevalonic acid => H+ + ADP + 5-phosphomevalonate | cytosol | 2.7.1.36 | G_LOC102582697 [LOC102582697] | -
ATP:(R)-5-phosphomevalonate phosphotransferase | H+ + ATP + 5-phosphomevalonate <=> ADP + 5-diphosphomevalonate | cytosol | 2.7.4.2 | - | -
ATP:(R)-5-diphosphomevalonate carboxy-lyase (adding ATP; isopentenyl-diphosphate-forming) | ATP + 5-diphosphomevalonate => Phosphate + ADP + CO2 + Isopentenyldiphosphate | cytosol | 4.1.1.33 | - | -
Isopentenyl-diphosphate delta3-delta2-isomerase | Isopentenyldiphosphate <=> DMAPP | cytosol | 5.3.3.2 | - | -
Dimethylallyl-diphosphate:isopentenyl-diphosphate | Isopentenyldiphosphate + DMAPP => PPi + H+ + Geranyldiphosphate | cytosol | 2.5.1.1 | - | -
Geranyl-diphosphate:isopentenyl-diphosphate geranyltrans-transferase | Isopentenyldiphosphate + Geranyldiphosphate => PPi + H+ + Farnesyldiphosphate | cytosol | 2.5.1.10 | - | -
(R)-Mevalonate:NADP+ oxidoreductase (CoA acylating) | 2 H+ + 2 NADPH + HMG-CoA => CoA + 2 NADP + Mevalonic acid | r0 | 1.1.1.34 | - | -
ATP:(R)-5-phosphomevalonate phosphotransferase | H+ + ATP + 5-phosphomevalonate <=> ADP + 5-diphosphomevalonate | compartment x0 | 2.7.4.2 | - | -
ATP:(R)-5-diphosphomevalonate carboxy-lyase (adding ATP; isopentenyl-diphosphate-forming)_x0 | ATP + 5-diphosphomevalonate => CO2 + ADP + Phosphate + Isopentenyldiphosphate | compartment x0 | 4.1.1.33 | - | -
CTP: 2-C-Methyl-D-erythritol 4-phosphate cytidylyltransferase | CTP + 2-C-methyl-D-erythritol4-phosphate <=> PPi + 4--cytidine5-diphospho-2-C-methyl-D-erythritol | d0 | 2.7.7.60 | - | -
ATP:4-(Cytidine 5'-diphospho)-2-C-methyl-D-erythritol 2-phosphotransferase_d0 | ATP + 4--cytidine5-diphospho-2-C-methyl-D-erythritol => H+ + ADP + 2-phospho-4--cytidine5-diphospho-2-C-methyl-D-erythritol | d0 | 2.7.1.148 | - | -
2-Phospho-4-(cytidine 5'-diphospho)-2-C-methyl-D-erythritol CMP-lyase (cyclizing)_d0 | 2-phospho-4--cytidine5-diphospho-2-C-methyl-D-erythritol => CMP + 2-C-methyl-D-erythritol2-4-cyclodiphosphate | d0 | 4.6.1.12 | - | -
1-Deoxy-D-xylulose-5-phosphate isomeroreductase | NADP + 2-C-methyl-D-erythritol4-phosphate <=> H+ + NADPH + 1-deoxy-D-xylulose5-phosphate | d0 | 1.1.1.267 | - | -
isopentenyl-diphosphate:NAD(P)+ oxidoreductase | H+ + NADPH + 1-Hydroxy-2-methyl-2-butenyl 4-diphosphate => H2O + NADP + Isopentenyldiphosphate | d0 | 1.17.1.2 | - | -
Isopentenyl-diphosphate delta3-delta2-isomerase | Isopentenyldiphosphate <=> DMAPP | d0 | 5.3.3.2 | - | -
trans,trans-Farnesyl-diphosphate:isopentenyl-diphosphate farnesyltranstransferase_d0 | Isopentenyldiphosphate + Farnesyldiphosphate => PPi + H+ + Geranylgeranyl diphosphate | d0 | 2.5.1.29 | - | -
dimethyallyl diphosphate:NADP+ oxidoreductase | H+ + NADPH + 1-Hydroxy-2-methyl-2-butenyl 4-diphosphate => H2O + NADP + DMAPP | d0 | 1.17.1.2 | - | -
1-hydroxy-2-methyl-2-(E)-butenyl 4-diphosphate reductase (dmpp) | H+ + NADH + 1-Hydroxy-2-methyl-2-butenyl 4-diphosphate => H2O + NAD + DMAPP | d0 | 1.17.1.2 | - | -
isopentenyl-diphosphate:NAD+ oxidoreductase_d0 | H+ + NADH + 1-Hydroxy-2-methyl-2-butenyl 4-diphosphate => H2O + NAD + Isopentenyldiphosphate | d0 | 1.17.1.2 | - | -

Subsystem: Terpenoid backbone biosynthesis